One subsystem of Path2Models BMID000000140510, a genome-scale metabolic model of Sulfobacillus acidophilus (strain TPY): 9 reactions and 9 genes.
The model assigns no subsystems; reactions are grouped by the KEGG pathway of their KEGG reaction, so a group may be only a fragment of its pathway. Arrows are two-way because the pipeline did not curate directions.

- glycerone phosphate <=> D-glyceraldehyde 3-phosphate in the intracellular. D-glyceraldehyde-3-phosphate aldose-ketose-isomerase (EC 5.3.1.1), encoded by TPY_1514 or MetaCyc_GH78_1512_MONOMER. KEGG R01015.
- H2O + 1D-myo-inositol 3-phosphate(2-) <=> myo-inositol + phosphate in the intracellular. 1D-myo-Inositol 3-phosphate phosphohydrolase (EC 3.1.3.25), encoded by TPY_0014. KEGG R01187.
- H2O + 1D-myo-inositol 4-phosphate(2-) <=> myo-inositol + phosphate in the intracellular. 1D-myo-Inositol 4-phosphate phosphohydrolase (EC 3.1.3.25), encoded by TPY_0014. KEGG R01186.
- H2O + 1D-myo-inositol 1-phosphate(2-) <=> myo-inositol + phosphate in the intracellular. 1D-myo-Inositol 1-phosphate phosphohydrolase (EC 3.1.3.25), encoded by TPY_0014. KEGG R01185.
- H2O + a 1-phosphatidyl-1D-myo-inositol <=> 1,2-diacyl-sn-glycerol + 1D-myo-inositol 1-phosphate(2-) in the intracellular. 1-Phosphatidyl-D-myo-inositol inositolphosphohydrolase (EC 3.1.4.3, 4.6.1.13), encoded by TPY_0920. KEGG R03332.
- H2O + 1-phosphatidyl-1D-myo-inositol 3,4-bisphosphate <=> H(+) + 1D-myo-inositol 1,4,5-trisphosphate + 1,2-diacyl-sn-glycerol in the intracellular. 1-Phosphatidyl-1D-myo-inositol-4,5-bisphosphate inositoltrisphosphohydrolase (EC 3.1.4.11), encoded by MetaCyc_GH78_110_MONOMER or MetaCyc_GH78_2802_MONOMER. KEGG R03435.
- 5-dehydro-2-deoxy-D-gluconate <=> 5-deoxy-D-glucuronate in the intracellular. 5-Deoxy-glucuranate isomerase (EC 5.3.1.-, 5.3.1.n1), encoded by TPY_1971. KEGG R08503.
- CoA + 3-oxopropanoate + NAD(+) <=> NADH(2-) + CO(2) + acetyl-CoA(4-) in the intracellular. 3-Oxopropanoate:NAD+ oxidoreductase (decarboxylating, CoA-acetylating) (EC 1.2.1.-, 1.2.1.18, 1.2.1.27), encoded by TPY_1156 or MetaCyc_GH78_1157_MONOMER. KEGG R00705.
- CO(2) + acetyl-CoA(4-) + NADPH <=> CoA + 3-oxopropanoate + NADP(+) in the intracellular. 3-Oxopropanoate:NADP+ oxidoreductase (decarboxylating, CoA-acetylating) (EC 1.2.1.-, 1.2.1.18), encoded by TPY_1156. KEGG R00706.

Genes: TPY_1514, MetaCyc_GH78_1512_MONOMER, TPY_1156, MetaCyc_GH78_1157_MONOMER, TPY_0014, TPY_0920, TPY_1971, MetaCyc_GH78_110_MONOMER, MetaCyc_GH78_2802_MONOMER

Subsystem: Inositol phosphate metabolism